AGORA2 Helicobacter pylori 52: O-glycan degradation
Organism: Helicobacter pylori 52
4 reactions and 1 gene.
Reactions are grouped by the subsystem they have in other AGORA2 strains.

reaction | equation | compartment | EC | gene rule | PMID
GD1BS: GD1b synthase | CMP-N-acetyl-beta-neuraminate(2-) + ganglioside GM1 ⇌ CMP + GD1b + H+ | cytoplasm | - | HPKB_RS04575 | -
GD2S: GD2 synthase | N-Acetyl-D-galactosaminyl-1,4-beta-N-acetylneuraminyl-2,3-alpha-D- galactosyl-1,4-beta-D-glucosylceramide + CMP-N-acetyl-beta-neuraminate(2-) ⇌ CMP + GD2 + H+ | cytoplasm | - | HPKB_RS04575 | -
GQ1S: GQ1 synthase | CMP-N-acetyl-beta-neuraminate(2-) + GT1a ⇌ CMP + GQ1 + H+ | cytoplasm | - | HPKB_RS04575 | -
GT1BS: GT1b synthase | CMP-N-acetyl-beta-neuraminate(2-) + N-acetylneuraminosyl-D-galactosyl-N-acetyl-D-galactosaminyl-(N-acetylneuraminosyl)-D-galactosyl-D-glucosylceramide dianion ⇌ CMP + GT1b + H+ | cytoplasm | - | HPKB_RS04575 | -